One subsystem of Lactobacillus similis DSM 23365 = JCM 2765 (Tjmoutinho/Lactobacillus), a genome-scale metabolic model of Secundilactobacillus similis DSM 23365 = JCM 2765: 7 reactions and 7 genes.
The model file names no subsystems; reactions are grouped by the subsystem or pathway that their identifiers have in BiGG, VMH, KEGG or MetaCyc, so a group may be only a fragment of its pathway.

reaction | equation | compartment | EC | gene rule | PMID
D-erythrose 4-phosphate:NAD+ oxidoreductase | H2O + NAD + D-Erythrose4-phosphate → NADH + 2 H+ + 4-Phosphoerythronate | cytosol | 1.2.1.72 | 1423804_._3_._peg_._2111 or 1423804_._3_._peg_._3400 | -
ATP:pyridoxal 5'-phosphotransferase | ATP + Pyridoxal ⇌ ADP + Pyridoxal phosphate + H+ | cytosol | 2.7.1.35 | 1423804_._3_._peg_._2829 or 1423804_._3_._peg_._2830 | -
O-Phospho-4-hydroxy-L-threonine phospho-lyase (adding water) | H2O + 4-(Phosphonooxy)-threonine → Phosphate + 4-Hydroxy-L-threonine | cytosol | 4.2.3.1 | 1423804_._3_._peg_._203 or 1423804_._3_._peg_._204 | -
ATP:pyridoxine 5'-phosphotransferase | ATP + Pyridoxol ⇌ ADP + H+ + Pyridoxine phosphate | cytosol | 2.7.1.-, 2.7.1.35 | 1423804_._3_._peg_._2829 or 1423804_._3_._peg_._2830 | -
ATP:pyridoxal 5'-phosphotransferase | ATP + PM ⇌ ADP + H+ + Pyridoxamine phosphate | cytosol | 2.7.1.35 | 1423804_._3_._peg_._2829 or 1423804_._3_._peg_._2830 | -
O-Phospho-4-hydroxy-L-threonine:2-oxoglutarate aminotransferase | 2-Oxoglutarate + 4-(Phosphonooxy)-threonine ⇌ L-Glutamate + 2-Oxo-3-hydroxy-4-phosphobutanoate | cytosol | 2.6.1.52 | 1423804_._3_._peg_._2414 | -
Pyridoxal 5-phosphate synthase | L-Glutamine + Glyceraldehyde3-phosphate + D-Ribulose5-phosphate → 3 H2O + Phosphate + Pyridoxal phosphate + L-Glutamate + H+ | cytosol | - | - | -

Genes: 1423804_._3_._peg_._2111, 1423804_._3_._peg_._3400, 1423804_._3_._peg_._2829, 1423804_._3_._peg_._2830, 1423804_._3_._peg_._203, 1423804_._3_._peg_._204, 1423804_._3_._peg_._2414

Subsystem: Vitamin B6 metabolism